One subsystem of AGORA2 Staphylococcus aureus HI022, a genome-scale metabolic model of Staphylococcus aureus HI022, version 2.01: 10 reactions and 9 genes.

1. 5aizc decarboxylase, EC 4.1.1.21
   5-amino-1-(5-phospho-D-ribosyl)imidazole-4-carboxylate + proton -> 5-amino-1-(5-phospho-D-ribosyl)imidazole + Carbon dioxide  (cytosol)
   Genes: (SW3_RS08795 and SW3_RS08790) or SW3_RS08795 or SW3_RS08790

2. adenosine hydrolase, EC 3.2.2.8
   Adenosine + Water -> Adenine + D-ribose  (cytosol)
   Genes: SW3_RS05020

3. Purine-Nucleoside Phosphorylase (Deoxyadenosine), EC 2.4.2.1
   2-deoxyadenosine + hydrogenphosphate <-> 2-Deoxy-D-ribose 1-phosphate + Adenine  (cytosol)
   Genes: SW3_RS04530 or SW3_RS14465

4. Purine-Nucleoside Phosphorylase (Deoxyguanosine), EC 2.4.2.1, 2.4.2.4
   Deoxyguanosine + hydrogenphosphate <-> 2-Deoxy-D-ribose 1-phosphate + Guanine  (cytosol)
   Genes: SW3_RS14465 or SW3_RS04530

5. Purine-Nucleoside Phosphorylase (Deoxyinosine), EC 2.4.2.1, 2.4.2.4
   Deoxyinosine + hydrogenphosphate <-> 2-Deoxy-D-ribose 1-phosphate + Hypoxanthine  (cytosol)
   Genes: SW3_RS14465 or SW3_RS04530

6. Purine-Nucleoside Phosphorylase (Inosine), EC 2.4.2.1, 2.4.2.15
   Inosine + hydrogenphosphate <-> Hypoxanthine + alpha-D-Ribose 1-phosphate  (cytosol)
   Genes: SW3_RS14465 or SW3_RS04530

7. Purine-Nucleoside Phosphorylase (Guanosine), EC 2.4.2.1, 2.4.2.15
   Guanosine + hydrogenphosphate <-> Guanine + alpha-D-Ribose 1-phosphate  (cytosol)
   Genes: SW3_RS04530 or SW3_RS14465

8. 5-Nucleotidase (IMP), EC 3.1.3.5, 3.1.3.99
   Water + IMP -> Inosine + hydrogenphosphate  (cytosol)
   Genes: SW3_RS04245

9. xanthine phosphoribosyltransferase, EC 2.4.2.22, 2.4.2.8
   5-Phospho-alpha-D-ribose 1-diphosphate + Xanthine -> Diphosphate + Xanthosine 5-phosphate  (cytosol)
   Genes: 1156999.3.344.peg

10. Xanthine phosphoribosyltransferase, reversible, EC 2.4.2.22, 2.4.2.8
   Diphosphate + Xanthosine 5-phosphate <-> 5-Phospho-alpha-D-ribose 1-diphosphate + Xanthine  (cytosol)
   Genes: SW3_RS06250 or SW3_RS05745

Genes: SW3_RS08795, SW3_RS08790, SW3_RS05020, SW3_RS04245, SW3_RS04530, SW3_RS14465, 1156999.3.344.peg, SW3_RS06250, SW3_RS05745

Subsystem: Purine catabolism